blankName (saracardoso/Metabolic_Models): Miscellaneous
Organism: Homo sapiens
53 reactions and 68 genes.

1. MAR05407, EC 4.2.1.1
   CO2 + H2O -> carbonate  (extracellular)
   Genes: CA12 or CA2 or CA9 or CA14 or CA6 or CA1 or NAE1 or CA3 or CA4 or CA7 or CA5B or CA5A or CA8 or CA13
   Evidence: PMID 10938543, 11493685, 12713833, 12747791, 14640555, 17259996, 17504134, 17826101, 7011879, 7672338 Closed in the default model.

2. MAR05409
   carbonate -> H+ + HCO3-  (extracellular) Closed in the default model.

3. MAR03955, EC 4.2.1.1
   CO2 + H2O -> H+ + HCO3-  (cytosol)
   Genes: CA12 or CA2 or CA9 or CA14 or CA6 or CA1 or NAE1 or CA3 or CA4 or CA7 or CA5B or CA5A or CA8 or CA13 Closed in the default model.

4. MAR08749
   H+ + HCO3- -> carbonate  (cytosol) Closed in the default model.

5. MAR03984, EC 1.11.1.6
   2 H2O2 -> 2 H2O + O2  (peroxisome)
   Genes: CAT or ABTB2
   Evidence: PMID 12054464, 1657986

6. MAR04201, EC 1.11.1.6, 1.11.1.7
   H2O2 + methanol -> formaldehyde + 2 H2O  (cytosol)
   Genes: PRDX6 or EPX or CAT or PXDN or PXDNL or LPO
   Evidence: PMID 12054464 Closed in the default model.

7. MAR04202, EC 1.1.1.244
   methanol + NAD+ -> formaldehyde + H+ + NADH  (cytosol)
   Genes: ADHFE1 or ADH6 or PTGR3 or ADH1A or ADH7 or ADH1B or ADH5 or ADH4 or ADH1C Closed in the default model.

8. MAR05127
   NH4+ -> H+ + NH3  (cytosol) Closed in the default model.

9. MAR05128
   NH4+ -> H+ + NH3  (extracellular) Closed in the default model.

10. MAR05363, EC 3.6.1.25
   H2O + triphosphate -> H+ + Pi + PPi  (cytosol)
   Evidence: PMID 11278456

11. MAR05406, EC 4.2.1.1
   CO2 + H2O -> carbonate  (cytosol)
   Genes: CA12 or CA2 or CA9 or CA14 or CA6 or CA1 or NAE1 or CA3 or CA4 or CA7 or CA5B or CA5A or CA8 or CA13
   Evidence: PMID 10938543, 11493685, 12713833, 12747791, 14640555, 17259996, 17504134, 17826101, 7011879, 7672338 Closed in the default model.

12. MAR07794
   H2O + PPi -> H+ + 2 Pi  (nucleus)
   Genes: LHPP or PPA2 or PRUNE1 or PPA1 Closed in the default model.

13. MAR08617
   H2O + triphosphate -> H+ + Pi + PPi  (mitochondria)

14. MAR08750
   H+ + HCO3- -> carbonate  (mitochondria) Closed in the default model.

15. MAR08751, EC 4.2.1.1
   CO2 + H2O -> carbonate  (mitochondria)
   Genes: CA5B or CA5A Closed in the default model.

16. MAR08752, EC 1.11.1.7, 1.11.1.8, 1.11.2.2
   H2O2 + methanol -> formaldehyde + 2 H2O  (lysosome)
   Genes: MPO or TPO or PRDX6 or EPX or LPO Closed in the default model.

17. Thioredoxin (Ubiquinone 10) Reductase (NADPH) (MAR01801), EC 1.8.1.9
   H+ + NADPH + ubiquinone -> NADP+ + ubiquinol  (cytosol)
   Genes: TXNRD1
   Evidence: PMID 12435734, 8577704, 8999974

18. Thioredoxin (Ubiquinone 10) Reductase (NADH) (MAR01808), EC 1.8.1.9
   H+ + NADH + ubiquinone -> NAD+ + ubiquinol  (cytosol)
   Genes: TXNRD1
   Evidence: PMID 12435734, 8577704, 8999974

19. Steroyl Coenzyme A, Hydrogen-Donor:Oxygen Oxidoreductase Polyunsaturated Fatty Acid Biosynthesis (MAR02126), EC 1.14.19.1
   2 ferrocytochrome B5 + 2 H+ + O2 + palmitoyl-CoA -> 2 ferricytochrome B5 + 2 H2O + palmitoleoyl-CoA  (cytosol)
   Genes: SCD or SCD5
   Evidence: PMID 15907797, 17530838, 18286258 Closed in the default model.

20. Steroyl Coenzyme A, Hydrogen-Donor:Oxygen Oxidoreductase Polyunsaturated Fatty Acid Biosynthesis (MAR02128), EC 1.14.19.1
   2 ferrocytochrome B5 + 2 H+ + O2 + stearoyl-CoA -> 2 ferricytochrome B5 + 2 H2O + oleoyl-CoA  (cytosol)
   Genes: SCD or SCD5
   Evidence: PMID 15907797, 17530838, 18286258 Closed in the default model.

21. 2-Amino-4-Hydroxy-6- (Erythro-1, 2, 3-Trihydroxypropyl) Dihydropteridine Triphosphate Phosphohydrolase (Alkaline Optimum) (MAR02186), EC 3.1.3.1
   3 H2O + 6-[(1S,2R)-1,2-dihydroxy-3-triphosphooxypropyl]-7,8-dihydropterin -> dihydroneopterin + 2 H+ + 3 Pi  (extracellular)
   Genes: ALPL
   Evidence: PMID 1730777 Closed in the default model.

22. 3, 4-Dihydroxymandelaldehyde:NAD+ Oxidoreductase Tyrosine Metabolism (MAR02188), EC 1.2.1.5
   H2O + NAD+ + 3,4-dihydroxymandelaldehyde -> 2 H+ + NADH + 3,4-dihydroxymandelate  (mitochondria)
   Genes: ALDH3B1 or ALDH3A1 or ALDH3B2 or ALDH1A3
   Evidence: PMID 10424772, 11958479, 3466164 Closed in the default model.

23. 3, 4-Dihydroxymandelaldehyde:NADP+ Oxidoreductase Tyrosine Metabolism (MAR02189), EC 1.2.1.5
   H2O + NADP+ + 3,4-dihydroxymandelaldehyde -> 2 H+ + NADPH + 3,4-dihydroxymandelate  (mitochondria)
   Genes: ALDH3B1 or ALDH3A1 or ALDH3B2 or ALDH1A3
   Evidence: PMID 11790142, 12604221 Closed in the default model.

24. 3-Methoxy-4-Hydroxyphenylacetaldehyde:NAD+ Oxidoreductase Tyrosine Metabolism (MAR02192), EC 1.2.1.5
   H2O + NAD+ + 3-methoxy-4-hydroxyphenylacetaldehyde -> 2 H+ + NADH + homovanillate  (mitochondria)
   Genes: ALDH3B1 or ALDH3A1 or ALDH3B2 or ALDH1A3
   Evidence: PMID 17379813, 18621017 Closed in the default model.

25. 3-Methoxy-4-Hydroxyphenylacetaldehyde:NADP+ Oxidoreductase Tyrosine Metabolism (MAR02195), EC 1.2.1.5
   H2O + NADP+ + 3-methoxy-4-hydroxyphenylacetaldehyde -> 2 H+ + NADPH + homovanillate  (mitochondria)
   Genes: ALDH3B1 or ALDH3A1 or ALDH3B2 or ALDH1A3
   Evidence: PMID 1898068 Closed in the default model.

26. 3-Methoxy-4-Hydroxyphenylglycolaldehyde:NAD+ Oxidoreductase Tyrosine Metabolism (MAR02196), EC 1.2.1.5
   H2O + NAD+ + 3-methoxy-4-hydroxyphenylglycolaldehyde -> 2 H+ + NADH + vanillylmandelate  (mitochondria)
   Genes: ALDH3B1 or ALDH3A1 or ALDH3B2 or ALDH1A3
   Evidence: PMID 17379813, 18621017 Closed in the default model.

27. 3-Methoxy-4-Hydroxyphenylglycolaldehyde:NADP+ Oxidoreductase Tyrosine Metabolism (MAR02197), EC 1.2.1.5
   H2O + NADP+ + 3-methoxy-4-hydroxyphenylglycolaldehyde -> 2 H+ + NADPH + vanillylmandelate  (mitochondria)
   Genes: ALDH3B1 or ALDH3A1 or ALDH3B2 or ALDH1A3
   Evidence: PMID 17379813, 18621017 Closed in the default model.

28. Uroporphyrinogen I Carboxy-Lyase (MAR02198), EC 4.1.1.37
   4 H+ + uroporphyrinogen I <-> 4 CO2 + coproporphyrinogen I  (extracellular)
   Genes: UROD
   Evidence: PMID 17360334

29. Sterol O-Acyltransferase (MAR02306), EC 2.3.1.26
   cholesterol + (2E)-hexadecenoyl-CoA -> cholesterol-ester-palmn + CoA  (endoplasmic reticulum)
   Genes: SOAT1 or SOAT2
   Evidence: PMID 2760547, 7822296, 9242919

30. Glycerol-3-Phosphate 1-O-Acyltransferase (MAR02308), EC 2.3.1.15
   sn-glycerol-3-phosphate + (2E)-hexadecenoyl-CoA -> 1-acylglycerol-3P-palmn + CoA  (cytosol)
   Genes: GPAT3 or GPAT4
   Evidence: PMID 12573444, 17170135, 17389595

31. D-Galactosyl-N-Acetyl-D-Galactosaminyl- (N-Acetylneuraminyl)-D- Galactosyl-D-Glucosylceramide Galactohydrolase (MAR02341), EC 3.2.1.23
   H2O + GM1 -> galactose + GM2  (extracellular)
   Genes: GLB1
   Evidence: PMID 12133002, 4475632, 5810070

32. Acyl-CoA Oxidase (MAR02366), EC 1.3.3.6
   butyryl-CoA + ubiquinone -> crotonyl-CoA + ubiquinol  (mitochondria)
   Genes: ACOX3 or ACOX1
   Evidence: PMID 17603022, 1774065, 3597357, 6240978, 7876265 Closed in the default model.

33. Long-Chain-Acyl Coenzyme A Dehydrogenase (MAR02375), EC 2.3.1.86
   gamma-linolenoyl-CoA + 4 H+ + 2 malonyl-CoA + 2 NADPH + 2 O2 -> 4 CO2 + 2 CoA + dihomo-gamma-linolenoyl-CoA + 2 H2O + 2 NADP+  (endoplasmic reticulum) Closed in the default model.

34. Dihydrolipoyl Dehydrogenase (MAR02529), EC 1.8.1.4
   H+ + H2O2 + thiocyanate -> H2O + hypothiocyanite  (extracellular)
   Genes: LPO
   Evidence: PMID 11013238, 9665099 Closed in the default model.

35. RE0936E (MAR02639)
   H2O + beta-casomorphin -> isoleucine + beta-casomorphin (1-6)  (extracellular)
   Genes: ACE2
   Evidence: PMID 10969042, 11815627 Closed in the default model.

36. RE0937E (MAR02641), EC 3.1.6.2
   H2O + neocasomorphin -> isoleucine + neocasomorphin (1-5)  (extracellular)
   Genes: ACE2
   Evidence: PMID 10969042, 11815627 Closed in the default model.

37. RE0938E (MAR02643)
   H2O + apelin-13 -> phenylalanine + apelin-(1-12)  (extracellular)
   Genes: ACE2
   Evidence: PMID 10969042, 11384769, 11815627 Closed in the default model.

38. Peroxidase (MAR02647), EC 1.11.1.7
   3 H2O2 + 2 Cyanosulfurous Acid Anion -> 6 H+ + 2 H2O + 2 sulfite + 2 Cyanate  (extracellular)
   Genes: LPO
   Evidence: PMID 11013238

39. 2',3'-Cyclic-Nucleotide 3'-Phosphodiesterase (MAR02958), EC 3.1.4.37
   H2O + 2,3-cyclic-UMP -> H+ + 3-UMP  (extracellular)
   Genes: CNP
   Evidence: PMID 12225906 Closed in the default model.

40. Chymase (MAR03042), EC 3.4.21.39
   2 H2O + kinetensin -> leucine + phenylalanine + kinetensin 1-7  (extracellular)
   Genes: CMA1
   Evidence: PMID 1800960 Closed in the default model.

41. Carboxypeptidase A (MAR03043), EC 3.4.17.1
   H2O + kinetensin -> leucine + kinetensin 1-8  (extracellular)
   Genes: CPA1 or CPA2 or CPA5 or CPA6
   Evidence: PMID 1800960 Closed in the default model.

42. Carboxypeptidase A (MAR03045), EC 3.4.17.1
   H2O + neuromedin N -> leucine + neuromedin N(1-4)  (extracellular)
   Genes: CPA1 or CPA2 or CPA5 or CPA6
   Evidence: PMID 1309362 Closed in the default model.

43. Peptidyl-Dipeptidase A (MAR03127), EC 3.4.15.1
   H2O + N-acetyl-seryl-aspartyl-lysyl-proline -> N-acetyl-seryl-aspartate + lysyl-proline  (extracellular)
   Genes: ACE2 or ACE
   Evidence: PMID 11244003 Closed in the default model.

44. Peroxidase (MAR03140), EC 1.11.1.7
   chloride + H+ + H2O2 <-> H2O + hypochlorite  (extracellular)
   Genes: LPO
   Evidence: PMID 10753880

45. Peroxidase (MAR03147), EC 1.11.1.7
   H+ + nitrite + hypochlorite <-> H2O + nitryl-chloride  (extracellular)
   Genes: LPO
   Evidence: PMID 9450756

46. Beta-Glucuronidase (MAR03162), EC 3.2.1.31
   H2O + gamma-CEHC-glucuronide <-> H+ + glucuronate + gamma-carboxyethyl-hydroxychroman  (extracellular)
   Genes: KL
   Evidence: PMID 10191290

47. Beta-Glucuronidase (MAR03826), EC 3.2.1.31
   H2O + alpha-CEHC-glucuronide -> H+ + glucuronate + 3-carboxy-alpha-chromanol  (extracellular)
   Genes: KL
   Evidence: PMID 10191290, 10690708, 11087858, 11818531 Closed in the default model.

48. P-Cresol Sulfate Formation from P-Cresol (MAR10460)
   PAPS + P-Cresol -> PAP + P-Cresol Sulfate  (cytosol)
   Genes: SULT1A1
   Evidence: PMID 19667173, 22306194

49. Oxaloacetate Decarboxylase (MAR11430)
   H+ + OAA -> CO2 + pyruvate  (cytosol) Closed in the default model.

50. Transport of De-Fuc Form of Pa6, Lysosomal (MAR12126)
   de-Fuc form of PA6 (wo peptide linkage) [cytosol] -> de-Fuc form of PA6 (wo peptide linkage) [lysosome] Closed in the default model.

51. 2-Deoxyuridine 5-Diphosphate:Oxidized-Thioredoxin 2-Oxidoreductase (MAR02352), EC 1.17.4.1
   dADP + H2O + oxidized thioredoxin -> ADP + thioredoxin  (mitochondria)
   Genes: (RRM2B and TXN2 and RRM1 and RRM2) or (RRM2B and TXN and RRM1 and RRM2)
   Evidence: PMID 5553404, 5671058

52. NADPH:Oxidized-Thioredoxin Oxidoreductase (MAR02358), EC 1.8.1.9
   NADP+ + thioredoxin -> H+ + NADPH + oxidized thioredoxin  (mitochondria)
   Genes: TXNRD2 or TXNRD1
   Evidence: PMID 5553404, 5671058

53. 2-Deoxyuridine 5-Diphosphate:Oxidized-Thioredoxin 2-Oxidoreductase (MAR02357), EC 1.17.4.1
   dGDP + H2O + oxidized thioredoxin -> GDP + thioredoxin  (mitochondria)
   Genes: (RRM2B and TXN2 and RRM1 and RRM2) or (RRM2B and TXN and RRM1 and RRM2)
   Evidence: PMID 5553404, 5671058